Biosynthesis of vancomycin group antibiotics in Enterobacter cloacae subsp. cloacae (strain ATCC 13047 / DSM 30054 / NBRC 13535 / NCDC 279-56)
Subsystem of Path2Models BMID000000140774, a genome-scale metabolic model of Enterobacter cloacae subsp. cloacae (strain ATCC 13047 / DSM 30054 / NBRC 13535 / NCDC 279-56). It holds 1 reaction and 1 gene.
The model assigns no subsystems; reactions are grouped by the KEGG pathway of their KEGG reaction, so a group may be only a fragment of its pathway. Arrows are two-way because the pipeline did not curate directions.

reaction | equation | compartment | EC | gene rule | PMID
MNXR5009_i: dTDPglucose 4,6-hydro-lyase | H2O + dTDP-4-dehydro-6-deoxy-alpha-D-glucose <=> dTDP-alpha-D-glucose | intracellular | 4.2.1.46 | ECL_03351 | -